# 2-Oxocarboxylic acid metabolism - Sphingopyxis sp. 113P3
KEGG pathway sphp01210
Organism: Sphingopyxis sp. 113P3 (Prokaryotes > Bacteria > Alphaproteobacteria > Sphingopyxis)
The steps and any description are KEGG's general ones. This genome's genes are matched to them by orthology.
Class: Pathway map

2-Oxocarboxylic acids, also called 2-oxo acids and alpha-keto acids, are the most elementary set of metabolites that includes pyruvate (2-oxopropanoate), 2-oxobutanoate, oxaloacetate (2-oxosuccinate) and 2-oxoglutarate. This diagram illustrates the architecture of chain extension and modification reaction modules for 2-oxocarboxylic acids. The chain extension module RM001 is a tricarboxylic pathway where acetyl-CoA derived carbon is used to extend the chain length by one. The chain modification modules RM002 (including RM032) and RM033, together with a reductive amination step (RC00006 or RC00036), generate basic and branched-chain amino acids, respectively. The modification module RM030 is used in the biosynthesis of glucosinolates, a class of plant secondary metabolites, for conversion to oxime followed by addition of thio-glucose moiety. Furthermore, the chain extension from 2-oxoadipate to 2-oxosuberate is followed by coenzyme B biosynthesis in methonogenic archaea.

## Valine/isoleucine biosynthesis, pyruvate => valine / 2-oxobutanoate => isoleucine (module M00019, complete in this genome)
1) Pyruvate => (S)-2-Acetolactate. (S)-2-Acetolactate + CO2 <=> 2 Pyruvate (R00226, EC 2.2.1.6). Catalysed by acetolactate synthase I/II/III large subunit: LH20_07905, LH20_16290; acetolactate synthase I/III small subunit: LH20_07900.
2) (S)-2-Acetolactate <=> 3-Hydroxy-3-methyl-2-oxobutanoic acid (R05071, EC 1.1.1.86). Catalysed by ketol-acid reductoisomerase: LH20_07895.
3) 3-Hydroxy-3-methyl-2-oxobutanoic acid => (R)-2,3-Dihydroxy-3-methylbutanoate. (R)-2,3-Dihydroxy-3-methylbutanoate + NADP+ <=> 3-Hydroxy-3-methyl-2-oxobutanoic acid + NADPH + H+ (R04440, EC 1.1.1.86). Catalysed by ketol-acid reductoisomerase: LH20_07895.
* Alternative to steps 2-3: (S)-2-Acetolactate => (R)-2,3-Dihydroxy-3-methylbutanoate. (R)-2,3-Dihydroxy-3-methylbutanoate + NADP+ <=> (S)-2-Acetolactate + NADPH + H+ (R04439, EC 1.1.1.86). Catalysed by ketol-acid reductoisomerase: LH20_07895.
4) (R)-2,3-Dihydroxy-3-methylbutanoate => 3-Methyl-2-oxobutanoic acid. (R)-2,3-Dihydroxy-3-methylbutanoate <=> 3-Methyl-2-oxobutanoic acid + H2O (R04441, EC 4.2.1.9). Catalysed by dihydroxy-acid dehydratase: LH20_11545.
5) 3-Methyl-2-oxobutanoic acid <=> L-Valine. L-Valine + 2-Oxoglutarate <=> 3-Methyl-2-oxobutanoic acid + L-Glutamate (R01214, EC 2.6.1.42). Catalysed by branched-chain amino acid aminotransferase: LH20_15670.
6) New starting compound: 2-Oxobutanoate => (S)-2-Aceto-2-hydroxybutanoate. Pyruvate + 2-Oxobutanoate <=> (S)-2-Aceto-2-hydroxybutanoate + CO2 (R08648, EC 2.2.1.6). Catalysed by acetolactate synthase I/II/III large subunit: LH20_07905, LH20_16290; acetolactate synthase I/III small subunit: LH20_07900.
7) (S)-2-Aceto-2-hydroxybutanoate <=> (R)-3-Hydroxy-3-methyl-2-oxopentanoate (R05069, EC 1.1.1.86). Catalysed by ketol-acid reductoisomerase: LH20_07895.
8) (R)-3-Hydroxy-3-methyl-2-oxopentanoate => (R)-2,3-Dihydroxy-3-methylpentanoate. (R)-2,3-Dihydroxy-3-methylpentanoate + NADP+ <=> (R)-3-Hydroxy-3-methyl-2-oxopentanoate + NADPH + H+ (R05068, EC 1.1.1.86). Catalysed by ketol-acid reductoisomerase: LH20_07895.
9) (R)-2,3-Dihydroxy-3-methylpentanoate => (S)-3-Methyl-2-oxopentanoic acid. (R)-2,3-Dihydroxy-3-methylpentanoate <=> (S)-3-Methyl-2-oxopentanoic acid + H2O (R05070, EC 4.2.1.9). Catalysed by dihydroxy-acid dehydratase: LH20_11545.
10) (S)-3-Methyl-2-oxopentanoic acid <=> L-Isoleucine. L-Isoleucine + 2-Oxoglutarate <=> (S)-3-Methyl-2-oxopentanoic acid + L-Glutamate (R02199, EC 2.6.1.42). Catalysed by branched-chain amino acid aminotransferase: LH20_15670.

## Citrate cycle, first carbon oxidation, oxaloacetate => 2-oxoglutarate (module M00010, complete in this genome)
1) Oxaloacetate + Acetyl-CoA => Citrate. Citrate + CoA <=> Acetyl-CoA + H2O + Oxaloacetate (R00351, EC 2.3.3.1). Catalysed by citrate synthase: gltA (LH20_09890).
2) Citrate => Isocitrate. Citrate <=> cis-Aconitate + H2O (R01325, EC 4.2.1.3). Catalysed by aconitate hydratase: LH20_01455. Then: Isocitrate <=> cis-Aconitate + H2O (R01900, EC 4.2.1.3). Catalysed by aconitate hydratase: LH20_01455. Alternatively: Citrate <=> Isocitrate (R01324, EC 4.2.1.3). Catalysed by aconitate hydratase: LH20_01455.
3) Isocitrate => 2-Oxoglutarate. Isocitrate + NADP+ <=> Oxalosuccinate + NADPH + H+ (R01899, EC 1.1.1.42). Catalysed by isocitrate dehydrogenase: LH20_14015. Then: Oxalosuccinate <=> 2-Oxoglutarate + CO2 (R00268, EC 1.1.1.42). Catalysed by isocitrate dehydrogenase: LH20_14015. Alternatively: Isocitrate + NADP+ <=> 2-Oxoglutarate + CO2 + NADPH + H+ (R00267, EC 1.1.1.42). Catalysed by isocitrate dehydrogenase: LH20_14015.

## Ornithine biosynthesis, glutamate => ornithine (module M00028, complete in this genome)
1) L-Glutamate => N-Acetyl-L-glutamate. Acetyl-CoA + L-Glutamate <=> CoA + N-Acetyl-L-glutamate (R00259, EC 2.3.1.1). Catalysed by glutamate N-acetyltransferase / amino-acid N-acetyltransferase: LH20_16390.
2) N-Acetyl-L-glutamate => N-Acetyl-L-glutamate 5-phosphate. ATP + N-Acetyl-L-glutamate <=> ADP + N-Acetyl-L-glutamate 5-phosphate (R02649, EC 2.7.2.8). Catalysed by acetylglutamate kinase: LH20_18530.
3) N-Acetyl-L-glutamate 5-phosphate => N-Acetyl-L-glutamate 5-semialdehyde. N-Acetyl-L-glutamate 5-semialdehyde + Orthophosphate + NADP+ <=> N-Acetyl-L-glutamate 5-phosphate + NADPH + H+ (R03443, EC 1.2.1.38). Catalysed by N-acetyl-gamma-glutamyl-phosphate reductase: LH20_02795.
4) N-Acetyl-L-glutamate 5-semialdehyde => N-Acetylornithine. N-Acetylornithine + 2-Oxoglutarate <=> N-Acetyl-L-glutamate 5-semialdehyde + L-Glutamate (R02283, EC 2.6.1.11). Catalysed by acetylornithine/N-succinyldiaminopimelate aminotransferase: LH20_10520.
5) N-Acetylornithine => L-Ornithine. N-Acetylornithine + L-Glutamate <=> L-Ornithine + N-Acetyl-L-glutamate (R02282, EC 2.3.1.35). Catalysed by glutamate N-acetyltransferase / amino-acid N-acetyltransferase: LH20_16390.

## Leucine biosynthesis, 2-oxoisovalerate => 2-oxoisocaproate (module M00432, complete in this genome)
1) 3-Methyl-2-oxobutanoic acid + Acetyl-CoA => alpha-Isopropylmalate. alpha-Isopropylmalate + CoA <=> Acetyl-CoA + 3-Methyl-2-oxobutanoic acid + H2O (R01213, EC 2.3.3.13). Catalysed by 2-isopropylmalate synthase: LH20_07865.
2) alpha-Isopropylmalate => (2R,3S)-3-Isopropylmalate. alpha-Isopropylmalate <=> 2-Isopropylmaleate + H2O (R03968, EC 4.2.1.33). Catalysed by 3-isopropylmalate/(R)-2-methylmalate dehydratase large subunit: LH20_07230, LH20_13680; 3-isopropylmalate/(R)-2-methylmalate dehydratase small subunit: LH20_07235, LH20_13685. Then: (2R,3S)-3-Isopropylmalate <=> 2-Isopropylmaleate + H2O (R04001, EC 4.2.1.33). Catalysed by 3-isopropylmalate/(R)-2-methylmalate dehydratase large subunit: LH20_07230, LH20_13680; 3-isopropylmalate/(R)-2-methylmalate dehydratase small subunit: LH20_07235, LH20_13685.
3) (2R,3S)-3-Isopropylmalate => 4-Methyl-2-oxopentanoate. (2R,3S)-3-Isopropylmalate + NAD+ <=> (2S)-2-Isopropyl-3-oxosuccinate + NADH + H+ (R04426, EC 1.1.1.85). Catalysed by 3-isopropylmalate dehydrogenase: LH20_12295. Then: 4-Methyl-2-oxopentanoate + CO2 <=> (2S)-2-Isopropyl-3-oxosuccinate (R01652). Non-enzymatic.

## Ectoine biosynthesis, aspartate => ectoine (module M00033, complete in this genome)
1) L-Aspartate => 4-Phospho-L-aspartate. ATP + L-Aspartate <=> ADP + 4-Phospho-L-aspartate (R00480, EC 2.7.2.4). Catalysed by aspartate kinase: LH20_14340, LH20_15530.
2) 4-Phospho-L-aspartate => L-Aspartate 4-semialdehyde. L-Aspartate 4-semialdehyde + Orthophosphate + NADP+ <=> 4-Phospho-L-aspartate + NADPH + H+ (R02291, EC 1.2.1.11). Catalysed by aspartate-semialdehyde dehydrogenase: LH20_16540.
3) L-Aspartate 4-semialdehyde => L-2,4-Diaminobutanoate. L-Glutamate + L-Aspartate 4-semialdehyde <=> 2-Oxoglutarate + L-2,4-Diaminobutanoate (R06977, EC 2.6.1.76). Catalysed by diaminobutyrate-2-oxoglutarate transaminase: LH20_15515.
4) L-2,4-Diaminobutanoate => N(gamma)-Acetyldiaminobutyrate. L-2,4-Diaminobutanoate + Acetyl-CoA <=> N(gamma)-Acetyldiaminobutyrate + CoA (R06978, EC 2.3.1.178). Catalysed by L-2,4-diaminobutyric acid acetyltransferase: LH20_15510.
5) N(gamma)-Acetyldiaminobutyrate => Ectoine. N(gamma)-Acetyldiaminobutyrate <=> H2O + Ectoine (R06979, EC 4.2.1.108). Catalysed by L-ectoine synthase: LH20_15520.

## Isoleucine biosynthesis, pyruvate => 2-oxobutanoate (module M00535, partly present)
1) Pyruvate => (R)-2-Methylmalate. Reaction R07399. No gene is listed for this step.
2) (R)-2-Methylmalate => 2-Methylmaleate. (R)-2-Methylmalate <=> 2-Methylmaleate + H2O (R03896, EC 4.2.1.35). Catalysed by 3-isopropylmalate/(R)-2-methylmalate dehydratase large subunit: LH20_07230, LH20_13680; 3-isopropylmalate/(R)-2-methylmalate dehydratase small subunit: LH20_07235, LH20_13685.
3) 2-Methylmaleate => D-erythro-3-Methylmalate. 2-Methylmaleate + H2O <=> D-erythro-3-Methylmalate (R03898, EC 4.2.1.35). Catalysed by 3-isopropylmalate/(R)-2-methylmalate dehydratase large subunit: LH20_07230, LH20_13680; 3-isopropylmalate/(R)-2-methylmalate dehydratase small subunit: LH20_07235, LH20_13685.
4) D-erythro-3-Methylmalate => 2-Oxobutanoate. 2-Oxobutanoate + CO2 + NADH + H+ <=> D-erythro-3-Methylmalate + NAD+ (R00994, EC 1.1.1.85). Catalysed by 3-isopropylmalate dehydrogenase: LH20_12295.

## Further reactions
* Links 2-Oxoglutarate + L-Phenylalanine and L-Glutamate + Phenylpyruvate. L-Phenylalanine + 2-Oxoglutarate <=> Phenylpyruvate + L-Glutamate (R00694, EC 2.6.1.1). Catalysed by aspartate aminotransferase: LH20_02160, LH20_14080.
* Links 2-Oxoglutarate + L-Tyrosine and L-Glutamate + 3-(4-Hydroxyphenyl)pyruvate. L-Tyrosine + 2-Oxoglutarate <=> 3-(4-Hydroxyphenyl)pyruvate + L-Glutamate (R00734, EC 2.6.1.1). Catalysed by aspartate aminotransferase: LH20_02160, LH20_14080.
* 2-Oxoglutarate => Succinyl-CoA. 2 Reduced ferredoxin + Succinyl-CoA + CO2 + 2 H+ <=> 2 Oxidized ferredoxin + 2-Oxoglutarate + CoA (R01197, EC 1.2.7.11, 1.2.7.3). Catalysed by 2-oxoglutarate/2-oxoacid ferredoxin oxidoreductase subunit alpha: LH20_12660; 2-oxoglutarate/2-oxoacid ferredoxin oxidoreductase subunit beta: LH20_12655.
* 2-Oxoglutarate => Succinyl-CoA. 2-Oxoglutarate + CoA + NAD+ <=> Succinyl-CoA + CO2 + NADH + H+ (R08549, EC 1.2.1.105). Catalysed by 2-oxoglutarate dehydrogenase E1 component: sucA (LH20_16165); dihydrolipoyl dehydrogenase: LH20_12780, LH20_16155; 2-oxoglutarate dehydrogenase E2 component (dihydrolipoamide succinyltransferase): LH20_16160.
* 2-Oxoadipate => Glutaryl-CoA. 2-Oxoadipate + CoA + NAD+ <=> Glutaryl-CoA + CO2 + NADH + H+ (R01933, EC 1.2.1.-). Catalysed by dihydrolipoyl dehydrogenase: LH20_12780, LH20_16155; 2-oxoglutarate dehydrogenase E2 component (dihydrolipoamide succinyltransferase): LH20_16160.
* Pyruvate => Acetyl-CoA. Pyruvate + CoA + NAD+ <=> Acetyl-CoA + CO2 + NADH + H+ (R00209, EC 1.2.1.104). Catalysed by pyruvate dehydrogenase E1 component subunit alpha: LH20_07700; pyruvate dehydrogenase E1 component subunit beta: LH20_07705; dihydrolipoyl dehydrogenase: LH20_12780, LH20_16155; pyruvate dehydrogenase E2 component (dihydrolipoyllysine-residue acetyltransferase): LH20_12785.
* Pyruvate => Acetyl-CoA. 2 Reduced ferredoxin + Acetyl-CoA + CO2 + 2 H+ <=> 2 Oxidized ferredoxin + Pyruvate + CoA (R01196, EC 1.2.7.11). Catalysed by 2-oxoglutarate/2-oxoacid ferredoxin oxidoreductase subunit alpha: LH20_12660; 2-oxoglutarate/2-oxoacid ferredoxin oxidoreductase subunit beta: LH20_12655.
* 3-Methyl-2-oxobutanoic acid => 2-Methylpropanoyl-CoA. 3-Methyl-2-oxobutanoic acid + CoA + NAD+ <=> 2-Methylpropanoyl-CoA + CO2 + NADH + H+ (R01210, EC 1.2.1.25). Catalysed by 2-oxoisovalerate dehydrogenase E1 component subunit alpha: LH20_11275; 2-oxoisovalerate dehydrogenase E1 component subunit beta: LH20_11280; dihydrolipoyl dehydrogenase: LH20_12780, LH20_16155; 2-oxoisovalerate dehydrogenase E2 component (dihydrolipoyl transacylase): LH20_11285; 2-oxoisovalerate dehydrogenase E1 component: LH20_21640.
* 2-Oxobutanoate <=> (S)-2-Aminobutanoate. (S)-2-Aminobutanoate + 2-Oxoglutarate <=> 2-Oxobutanoate + L-Glutamate (R10991, EC 2.6.1.42). Catalysed by branched-chain amino acid aminotransferase: LH20_15670.
* (S)-3-Methyl-2-oxopentanoic acid => (S)-2-Methylbutanoyl-CoA. (S)-3-Methyl-2-oxopentanoic acid + CoA + NAD+ <=> (S)-2-Methylbutanoyl-CoA + CO2 + NADH + H+ (R03171, EC 1.2.1.25). Catalysed by 2-oxoisovalerate dehydrogenase E1 component subunit alpha: LH20_11275; 2-oxoisovalerate dehydrogenase E1 component subunit beta: LH20_11280; dihydrolipoyl dehydrogenase: LH20_12780, LH20_16155; 2-oxoisovalerate dehydrogenase E2 component (dihydrolipoyl transacylase): LH20_11285; 2-oxoisovalerate dehydrogenase E1 component: LH20_21640.
* Oxaloacetate <=> L-Aspartate. L-Aspartate + 2-Oxoglutarate <=> Oxaloacetate + L-Glutamate (R00355, EC 2.6.1.1). Catalysed by aspartate aminotransferase: LH20_02160, LH20_14080.
* alpha-Isopropylmalate => (2R,3S)-3-Isopropylmalate. (2R,3S)-3-Isopropylmalate <=> alpha-Isopropylmalate (R10170, EC 4.2.1.33). Catalysed by 3-isopropylmalate/(R)-2-methylmalate dehydratase large subunit: LH20_07230, LH20_13680; 3-isopropylmalate/(R)-2-methylmalate dehydratase small subunit: LH20_07235, LH20_13685.
* (2R,3S)-3-Isopropylmalate => 4-Methyl-2-oxopentanoate. (2R,3S)-3-Isopropylmalate + NAD+ <=> 4-Methyl-2-oxopentanoate + CO2 + NADH + H+ (R10052, EC 1.1.1.85). Catalysed by 3-isopropylmalate dehydrogenase: LH20_12295.
* 4-Methyl-2-oxopentanoate <=> L-Leucine. L-Leucine + 2-Oxoglutarate <=> 4-Methyl-2-oxopentanoate + L-Glutamate (R01090, EC 2.6.1.42). Catalysed by branched-chain amino acid aminotransferase: LH20_15670.
* 4-Methyl-2-oxopentanoate => 3-Methylbutanoyl-CoA. 4-Methyl-2-oxopentanoate + CoA + NAD+ <=> 3-Methylbutanoyl-CoA + CO2 + NADH + H+ (R01651, EC 1.2.1.25). Catalysed by 2-oxoisovalerate dehydrogenase E1 component subunit alpha: LH20_11275; 2-oxoisovalerate dehydrogenase E1 component subunit beta: LH20_11280; dihydrolipoyl dehydrogenase: LH20_12780, LH20_16155; 2-oxoisovalerate dehydrogenase E2 component (dihydrolipoyl transacylase): LH20_11285; 2-oxoisovalerate dehydrogenase E1 component: LH20_21640.
* 2-(2'-Methylthio)ethylmalic acid <=> 3-(2'-Methylthio)ethylmalic acid (R08620, EC 4.2.1.170). Catalysed by 3-isopropylmalate/(R)-2-methylmalate dehydratase large subunit: LH20_07230, LH20_13680.
* Links 2-Oxo-5-methylthiopentanoic acid and Homomethionine. 2-Oxo-5-methylthiopentanoic acid + L-Amino acid <=> Homomethionine + 2-Oxo acid (R08622, EC 2.6.1.-). Catalysed by branched-chain amino acid aminotransferase: LH20_15670.
* 2-(3'-Methylthio)propylmalic acid <=> 3-(3'-Methylthio)propylmalic acid (R08624, EC 4.2.1.170). Catalysed by 3-isopropylmalate/(R)-2-methylmalate dehydratase large subunit: LH20_07230, LH20_13680.
* Links 2-Oxo-6-methylthiohexanoic acid and Dihomomethionine. 2-Oxo-6-methylthiohexanoic acid + L-Amino acid <=> Dihomomethionine + 2-Oxo acid (R08626, EC 2.6.1.-). Catalysed by branched-chain amino acid aminotransferase: LH20_15670.
* 2-(4'-Methylthio)butylmalic acid <=> 3-(4'-Methylthio)butylmalic acid (R08628, EC 4.2.1.170). Catalysed by 3-isopropylmalate/(R)-2-methylmalate dehydratase large subunit: LH20_07230, LH20_13680.
* 2-(5'-Methylthio)pentylmalic acid <=> 3-(5'-Methylthio)pentylmalic acid (R08634, EC 4.2.1.170). Catalysed by 3-isopropylmalate/(R)-2-methylmalate dehydratase large subunit: LH20_07230, LH20_13680.
* 2-(6'-Methylthio)hexylmalic acid <=> 3-(6'-Methylthio)hexylmalic acid (R08641, EC 4.2.1.170). Catalysed by 3-isopropylmalate/(R)-2-methylmalate dehydratase large subunit: LH20_07230, LH20_13680.
* 2-(7'-Methylthio)heptylmalic acid <=> 3-(7'-Methylthio)heptylmalic acid (R08645, EC 4.2.1.170). Catalysed by 3-isopropylmalate/(R)-2-methylmalate dehydratase large subunit: LH20_07230, LH20_13680.

## Modules complete in this genome
* Valine/isoleucine biosynthesis, pyruvate => valine / 2-oxobutanoate => isoleucine (M00019)
* Ornithine biosynthesis, glutamate => ornithine (M00028)
* Ectoine biosynthesis, aspartate => ectoine (M00033)
* Citrate cycle, first carbon oxidation, oxaloacetate => 2-oxoglutarate (M00010)
* Citrate cycle, second carbon oxidation, 2-oxoglutarate => oxaloacetate (M00011)
* Leucine biosynthesis, 2-oxoisovalerate => 2-oxoisocaproate (M00432)
* Pyruvate oxidation, pyruvate => acetyl-CoA (M00307)

## Related pathways
* Citrate cycle (TCA cycle); Arginine biosynthesis; Alanine, aspartate and glutamate metabolism; Glycine, serine and threonine metabolism; Cysteine and methionine metabolism; Valine, leucine and isoleucine biosynthesis; Lysine biosynthesis; Lysine degradation; Pyruvate metabolism; Propanoate metabolism; Methane metabolism
